One subsystem of OptFlux repository model iYL1228, a genome-scale metabolic model of Klebsiella pneumoniae subsp. pneumoniae MGH 78578: 128 reactions and 51 genes.

1. 3-oxoacyl-[acyl-carrier-protein] reductase (n-C4:0), EC 1.1.1.100
   Acetoacetyl-ACP + H+ + NADPH ⇌ (3R)-3-Hydroxyacyl-[acyl-carrier protein] + NADP+  (cytoplasm)
   Genes: KPN_01091

2. 3-hydroxyacyl-[acyl-carrier-protein] dehydratase (n-C4:0), EC 4.2.1.58
   (3R)-3-Hydroxyacyl-[acyl-carrier protein] → But-2-enoyl-[acyl-carrier protein] + H2O  (cytoplasm)
   Genes: KPN_00193 or KPN_00983

3. enoyl-[acyl-carrier-protein] reductase (NADH) (n-C4:0), EC 2.3.1.-
   But-2-enoyl-[acyl-carrier protein] + H+ + NADH → Butyryl-ACP (n-C4:0ACP) + NAD+  (cytoplasm)
   Genes: KPN_01284

4. 3-oxoacyl-[acyl-carrier-protein] synthase (n-C6:0), EC 2.3.1.86
   Butyryl-ACP (n-C4:0ACP) + H+ + Malonyl-[acyl-carrier protein] → 3-Oxohexanoyl-[acyl-carrier protein] + acyl carrier protein + CO2  (cytoplasm)
   Genes: KPN_02713 or KPN_01093

5. 3-oxoacyl-[acyl-carrier-protein] reductase (n-C6:0), EC 1.1.1.100, 2.3.1.-, 2.3.1.85
   3-Oxohexanoyl-[acyl-carrier protein] + H+ + NADPH ⇌ (R)-3-Hydroxyhexanoyl-[acyl-carrier protein] + NADP+  (cytoplasm)
   Genes: KPN_01091

6. 3-hydroxyacyl-[acyl-carrier-protein] dehydratase (n-C6:0), EC 2.3.1.-, 2.3.1.85, 2.3.1.86
   (R)-3-Hydroxyhexanoyl-[acyl-carrier protein] → H2O + trans-Hex-2-enoyl-[acyl-carrier protein]  (cytoplasm)
   Genes: KPN_00983 or KPN_00193

7. enoyl-[acyl-carrier-protein] reductase (NADH) (n-C6:0), EC 2.3.1.-
   H+ + NADH + trans-Hex-2-enoyl-[acyl-carrier protein] → Hexanoyl-ACP (n-C6:0ACP) + NAD+  (cytoplasm)
   Genes: KPN_01284

8. 3-oxoacyl-[acyl-carrier-protein] synthase (n-C8:0), EC 2.3.1.86
   H+ + Hexanoyl-ACP (n-C6:0ACP) + Malonyl-[acyl-carrier protein] → 3-Oxooctanoyl-[acyl-carrier protein] + acyl carrier protein + CO2  (cytoplasm)
   Genes: KPN_02713 or KPN_01093

9. 3-oxoacyl-[acyl-carrier-protein] reductase (n-C8:0), EC 1.1.1.100, 2.3.1.-, 2.3.1.85
   3-Oxooctanoyl-[acyl-carrier protein] + H+ + NADPH ⇌ (R)-3-Hydroxyoctanoyl-[acyl-carrier protein] + NADP+  (cytoplasm)
   Genes: KPN_01091

10. 3-hydroxyacyl-[acyl-carrier-protein] dehydratase (n-C8:0), EC 2.3.1.-, 2.3.1.85, 2.3.1.86
   (R)-3-Hydroxyoctanoyl-[acyl-carrier protein] → H2O + trans-Oct-2-enoyl-[acyl-carrier protein]  (cytoplasm)
   Genes: KPN_00193 or KPN_00983

11. enoyl-[acyl-carrier-protein] reductase (NADH) (n-C8:0), EC 2.3.1.-
   H+ + NADH + trans-Oct-2-enoyl-[acyl-carrier protein] → NAD+ + Octanoyl-ACP (n-C8:0ACP)  (cytoplasm)
   Genes: KPN_01284

12. 3-oxoacyl-[acyl-carrier-protein] synthase (n-C10:0), EC 2.3.1.86
   H+ + Malonyl-[acyl-carrier protein] + Octanoyl-ACP (n-C8:0ACP) → 3-Oxodecanoyl-[acyl-carrier protein] + acyl carrier protein + CO2  (cytoplasm)
   Genes: KPN_01093 or KPN_02713

13. 3-oxoacyl-[acyl-carrier-protein] reductase (n-C10:0), EC 1.1.1.100, 2.3.1.-, 2.3.1.85
   3-Oxodecanoyl-[acyl-carrier protein] + H+ + NADPH ⇌ (R)-3-Hydroxydecanoyl-[acyl-carrier protein] + NADP+  (cytoplasm)
   Genes: KPN_01091

14. 3-hydroxyacyl-[acyl-carrier-protein] dehydratase (n-C10:0), EC 2.3.1.-, 2.3.1.85, 2.3.1.86
   (R)-3-Hydroxydecanoyl-[acyl-carrier protein] → H2O + trans-Dec-2-enoyl-[acyl-carrier protein]  (cytoplasm)
   Genes: KPN_00193 or KPN_00983

15. enoyl-[acyl-carrier-protein] reductase (NADH) (n-C10:0), EC 2.3.1.-
   H+ + NADH + trans-Dec-2-enoyl-[acyl-carrier protein] → Decanoyl-ACP (n-C10:0ACP) + NAD+  (cytoplasm)
   Genes: KPN_01284

16. 3-oxoacyl-[acyl-carrier-protein] synthase (n-C12:0), EC 2.3.1.86
   Decanoyl-ACP (n-C10:0ACP) + H+ + Malonyl-[acyl-carrier protein] → 3-Oxododecanoyl-[acyl-carrier protein] + acyl carrier protein + CO2  (cytoplasm)
   Genes: KPN_02713 or KPN_01093

17. 3-oxoacyl-[acyl-carrier-protein] reductase (n-C12:0), EC 1.1.1.100, 2.3.1.-, 2.3.1.85
   3-Oxododecanoyl-[acyl-carrier protein] + H+ + NADPH ⇌ (R)-3-Hydroxydodecanoyl-[acyl-carrier protein] + NADP+  (cytoplasm)
   Genes: KPN_01091

18. 3-hydroxyacyl-[acyl-carrier-protein] dehydratase (n-C12:0), EC 2.3.1.-, 2.3.1.85, 2.3.1.86
   (R)-3-Hydroxydodecanoyl-[acyl-carrier protein] → H2O + trans-Dodec-2-enoyl-[acyl-carrier protein]  (cytoplasm)
   Genes: KPN_00193 or KPN_00983

19. enoyl-[acyl-carrier-protein] reductase (NADH) (n-C12:0), EC 2.3.1.-
   H+ + NADH + trans-Dodec-2-enoyl-[acyl-carrier protein] → Dodecanoyl-ACP (n-C12:0ACP) + NAD+  (cytoplasm)
   Genes: KPN_01284

20. 3-oxoacyl-[acyl-carrier-protein] synthase (n-C14:0), EC 2.3.1.86
   Dodecanoyl-ACP (n-C12:0ACP) + H+ + Malonyl-[acyl-carrier protein] → 3-Oxotetradecanoyl-[acyl-carrier protein] + acyl carrier protein + CO2  (cytoplasm)
   Genes: KPN_01093 or KPN_02713

21. 3-oxoacyl-[acyl-carrier-protein] reductase (n-C14:0), EC 1.1.1.100, 2.3.1.-, 2.3.1.85
   3-Oxotetradecanoyl-[acyl-carrier protein] + H+ + NADPH ⇌ (R)-3-Hydroxytetradecanoyl-[acyl-carrier protein] + NADP+  (cytoplasm)
   Genes: KPN_01091

22. 3-hydroxyacyl-[acyl-carrier-protein] dehydratase (n-C14:0), EC 2.3.1.-, 2.3.1.85, 2.3.1.86
   (R)-3-Hydroxytetradecanoyl-[acyl-carrier protein] → H2O + trans-Tetradec-2-enoyl-[acyl-carrier protein]  (cytoplasm)
   Genes: KPN_00193 or KPN_00983

23. enoyl-[acyl-carrier-protein] reductase (NADH) (n-C14:0), EC 2.3.1.-
   H+ + NADH + trans-Tetradec-2-enoyl-[acyl-carrier protein] → Myristoyl-ACP (n-C14:0ACP) + NAD+  (cytoplasm)
   Genes: KPN_01284

24. 3-oxoacyl-[acyl-carrier-protein] synthase (n-C16:0), EC 2.3.1.86
   H+ + Malonyl-[acyl-carrier protein] + Myristoyl-ACP (n-C14:0ACP) → 3-Oxohexadecanoyl-[acyl-carrier protein] + acyl carrier protein + CO2  (cytoplasm)
   Genes: KPN_02713 or KPN_01093

25. 3-oxoacyl-[acyl-carrier-protein] reductase (n-C16:0), EC 1.1.1.100, 2.3.1.-, 2.3.1.85
   3-Oxohexadecanoyl-[acyl-carrier protein] + H+ + NADPH ⇌ R-3-hydroxypalmitoyl-[acyl-carrier protein] + NADP+  (cytoplasm)
   Genes: KPN_01091

26. 3-hydroxyacyl-[acyl-carrier-protein] dehydratase (n-C16:0), EC 2.3.1.-, 2.3.1.85, 2.3.1.86
   R-3-hydroxypalmitoyl-[acyl-carrier protein] → H2O + trans-Hexadec-2-enoyl-[acyl-carrier protein]  (cytoplasm)
   Genes: KPN_00983 or KPN_00193

27. enoyl-[acyl-carrier-protein] reductase (NADH) (n-C16:0), EC 1.3.1.9
   H+ + NADH + trans-Hexadec-2-enoyl-[acyl-carrier protein] → NAD+ + Palmitoyl-ACP (n-C16:0ACP)  (cytoplasm)
   Genes: KPN_01284

28. 3-oxoacyl-[acyl-carrier-protein] synthase (n-C18:0), EC 2.3.1.41
   H+ + Malonyl-[acyl-carrier protein] + Palmitoyl-ACP (n-C16:0ACP) → 3-Oxooctadecanoyl-[acyl-carrier protein] + acyl carrier protein + CO2  (cytoplasm)
   Genes: KPN_02713 or KPN_01093

29. 3-oxoacyl-[acyl-carrier-protein] reductase (n-C18:0), EC 1.1.1.100
   3-Oxooctadecanoyl-[acyl-carrier protein] + H+ + NADPH ⇌ (R)-3-Hydroxyoctadecanoyl-[acyl-carrier protein] + NADP+  (cytoplasm)
   Genes: KPN_01091

30. 3-hydroxyacyl-[acyl-carrier-protein] dehydratase (n-C18:0), EC 2.3.1.-, 4.2.1.-, 4.2.1.61
   (R)-3-Hydroxyoctadecanoyl-[acyl-carrier protein] → H2O + trans-octadec-2-enoyl-[acyl-carrier protein]  (cytoplasm)
   Genes: KPN_00983 or KPN_00193

31. enoyl-[acyl-carrier-protein] reductase (NADH) (n-C18:0), EC 1.3.1.9
   H+ + NADH + trans-octadec-2-enoyl-[acyl-carrier protein] → NAD+ + Octadecanoyl-ACP (n-C18:0ACP)  (cytoplasm)
   Genes: KPN_01284

32. enoyl-[acyl-carrier-protein] reductase (NADPH) (n-C18:0), EC 1.3.1.10
   H+ + NADPH + trans-octadec-2-enoyl-[acyl-carrier protein] → NADP+ + Octadecanoyl-ACP (n-C18:0ACP)  (cytoplasm)
   Genes: KPN_01284

33. acyl-[acyl-carrier-protein] synthetase (n-C14:0), EC 6.2.1.20
   acyl carrier protein + ATP + tetradecanoate (n-C14:0) → AMP + Myristoyl-ACP (n-C14:0ACP) + Diphosphate  (cytoplasm)
   Genes: KPN_01092 and KPN_03245

34. fatty-acyl-ACP hydrolase, EC 3.1.2.14
   H2O + Myristoyl-ACP (n-C14:0ACP) → acyl carrier protein + H+ + tetradecanoate (n-C14:0)  (cytoplasm)
   Genes: KPN_00355

35. acyl-[acyl-carrier-protein] synthetase  (n-C14:1), EC 6.2.1.20
   acyl carrier protein + ATP + tetradecenoate (n-C14:1) → AMP + Diphosphate + cis-tetradec-7-enoyl-[acyl-carrier protein] (n-C14:1)  (cytoplasm)
   Genes: KPN_01092 and KPN_03245

36. 3-oxoacyl-[acyl-carrier-protein] synthase (n-C16:1), EC 2.3.1.41
   H+ + Malonyl-[acyl-carrier protein] + cis-tetradec-7-enoyl-[acyl-carrier protein] (n-C14:1) → 3-oxo-cis-palm-9-eoyl-[acyl-carrier protein] + acyl carrier protein + CO2  (cytoplasm)
   Genes: KPN_02713

37. 3-oxoacyl-[acyl-carrier-protein] reductase (n-C16:1), EC 1.1.1.100
   3-oxo-cis-palm-9-eoyl-[acyl-carrier protein] + H+ + NADPH → (R)-3-hydroxy-cis-palm-9-eoyl-[acyl-carrier protein] + NADP+  (cytoplasm)
   Genes: KPN_01091

38. 3-hydroxyacyl-[acyl-carrier-protein] dehydratase (n-C16:1), EC 4.2.1.61
   (R)-3-hydroxy-cis-palm-9-eoyl-[acyl-carrier protein] → H2O + trans-3-cis-9-palmitoleoyl-[acyl-carrier protein]  (cytoplasm)
   Genes: KPN_00193 or KPN_00983

39. enoyl-[acyl-carrier-protein] reductase (NADH) (n-C16:1), EC 1.3.1.9
   H+ + NADH + trans-3-cis-9-palmitoleoyl-[acyl-carrier protein] → cis-hexadec-9-enoyl-[acyl-carrier protein] (n-C16:1) + NAD+  (cytoplasm)
   Genes: KPN_01284

40. 3-oxoacyl-[acyl-carrier-protein] synthase (n-C18:1), EC 2.3.1.179
   H+ + cis-hexadec-9-enoyl-[acyl-carrier protein] (n-C16:1) + Malonyl-[acyl-carrier protein] → 3-oxo-cis-vacc-11-enoyl-[acyl-carrier protein] + acyl carrier protein + CO2  (cytoplasm)
   Genes: KPN_01093

41. 3-oxoacyl-[acyl-carrier-protein] reductase (n-C18:1), EC 1.1.1.100
   3-oxo-cis-vacc-11-enoyl-[acyl-carrier protein] + H+ + NADPH → (R)-3-hydroxy-cis-vacc-11-enoyl-[acyl-carrier protein] + NADP+  (cytoplasm)
   Genes: KPN_01091

42. 3-hydroxyacyl-[acyl-carrier-protein] dehydratase (n-C18:1), EC 4.2.1.61
   (R)-3-hydroxy-cis-vacc-11-enoyl-[acyl-carrier protein] → H2O + trans-3-cis-11-vacceoyl-[acyl-carrier protein]  (cytoplasm)
   Genes: KPN_00193 or KPN_00983

43. enoyl-[acyl-carrier-protein] reductase (NADH) (n-C18:1), EC 1.3.1.9
   H+ + NADH + trans-3-cis-11-vacceoyl-[acyl-carrier protein] → NAD+ + cis-octadec-11-enoyl-[acyl-carrier protein] (n-C18:1)  (cytoplasm)
   Genes: KPN_01284

44. enoyl-[acyl-carrier-protein] reductase (NADPH) (n-C18:1), EC 1.3.1.10
   H+ + NADPH + trans-3-cis-11-vacceoyl-[acyl-carrier protein] → NADP+ + cis-octadec-11-enoyl-[acyl-carrier protein] (n-C18:1)  (cytoplasm)
   Genes: KPN_01284

45. acyl-[acyl-carrier-protein] synthetase  (n-C16:0), EC 6.2.1.20
   acyl carrier protein + ATP + Hexadecanoate (n-C16:0) → AMP + Palmitoyl-ACP (n-C16:0ACP) + Diphosphate  (cytoplasm)
   Genes: KPN_01092 and KPN_03245

46. fatty-acyl-ACP hydrolase, EC 3.1.2.14
   H2O + Palmitoyl-ACP (n-C16:0ACP) → acyl carrier protein + H+ + Hexadecanoate (n-C16:0)  (cytoplasm)
   Genes: KPN_00355

47. acyl-[acyl-carrier-protein] synthetase  (n-C16:1)
   acyl carrier protein + ATP + Hexadecenoate (n-C16:1) → AMP + cis-hexadec-9-enoyl-[acyl-carrier protein] (n-C16:1) + Diphosphate  (cytoplasm)
   Genes: KPN_01092 and KPN_03245

48. fatty-acyl-ACP hydrolase, EC 3.1.2.14
   H2O + cis-hexadec-9-enoyl-[acyl-carrier protein] (n-C16:1) → acyl carrier protein + H+ + Hexadecenoate (n-C16:1)  (cytoplasm)
   Genes: KPN_00355

49. acyl-[acyl-carrier-protein] synthetase  (n-C18:1)
   acyl carrier protein + ATP + octadecenoate (n-C18:1) → AMP + cis-octadec-11-enoyl-[acyl-carrier protein] (n-C18:1) + Diphosphate  (cytoplasm)
   Genes: KPN_01092 and KPN_03245

50. acyl-[acyl-carrier-protein] synthetase  (n-C18:0), EC 6.2.1.20
   acyl carrier protein + ATP + octadecanoate (n-C18:0) → AMP + Octadecanoyl-ACP (n-C18:0ACP) + Diphosphate  (cytoplasm)
   Genes: KPN_01092 and KPN_03245

51. acyl-[acyl-carrier-protein] synthetase  (n-C12:0), EC 6.2.1.
   acyl carrier protein + ATP + Dodecanoate (n-C12:0) → AMP + Dodecanoyl-ACP (n-C12:0ACP) + Diphosphate  (cytoplasm)
   Genes: KPN_01092 and KPN_03245

52. fatty-acyl-ACP hydrolase, EC 3.1.2.21
   Dodecanoyl-ACP (n-C12:0ACP) + H2O → acyl carrier protein + Dodecanoate (n-C12:0) + H+  (cytoplasm)
   Genes: KPN_00355

53. acyl-[acyl-carrier-protein] synthetase  (n-C10:0), EC 6.2.1.20
   acyl carrier protein + ATP + Decanoate (n-C10:0) → AMP + Decanoyl-ACP (n-C10:0ACP) + Diphosphate  (cytoplasm)
   Genes: KPN_01092 and KPN_03245

54. fatty-acyl-ACP hydrolase, EC 3.1.2.21
   Decanoyl-ACP (n-C10:0ACP) + H2O → acyl carrier protein + Decanoate (n-C10:0) + H+  (cytoplasm)
   Genes: KPN_00355

55. acyl-[acyl-carrier-protein] synthetase  (n-C8:0), EC 6.2.1.
   acyl carrier protein + ATP + octanoate (n-C8:0) → AMP + Octanoyl-ACP (n-C8:0ACP) + Diphosphate  (cytoplasm)
   Genes: KPN_01092 and KPN_03245

56. fatty-acyl-ACP hydrolase, EC 3.1.2.21
   H2O + Octanoyl-ACP (n-C8:0ACP) → acyl carrier protein + H+ + octanoate (n-C8:0)  (cytoplasm)
   Genes: KPN_00355

57. enoyl-[acyl-carrier-protein] reductase (NADPH) (n-C16:1), EC 1.3.1.10
   H+ + NADPH + trans-3-cis-9-palmitoleoyl-[acyl-carrier protein] → cis-hexadec-9-enoyl-[acyl-carrier protein] (n-C16:1) + NADP+  (cytoplasm)
   Genes: KPN_01284

58. fatty-acyl-ACP hydrolase, EC 3.1.2.14
   H2O + cis-tetradec-7-enoyl-[acyl-carrier protein] (n-C14:1) → acyl carrier protein + H+ + tetradecenoate (n-C14:1)  (cytoplasm)
   Genes: KPN_00355

59. enoyl-[acyl-carrier-protein] reductase (NADPH) (n-C16:0), EC 1.3.1.10
   H+ + NADPH + trans-Hexadec-2-enoyl-[acyl-carrier protein] → NADP+ + Palmitoyl-ACP (n-C16:0ACP)  (cytoplasm)
   Genes: KPN_01284

60. enoyl-[acyl-carrier-protein] reductase (NADPH) (n-C14:0), EC 2.3.1.86
   H+ + NADPH + trans-Tetradec-2-enoyl-[acyl-carrier protein] → Myristoyl-ACP (n-C14:0ACP) + NADP+  (cytoplasm)
   Genes: KPN_01284

61. enoyl-[acyl-carrier-protein] reductase (NADPH) (n-C12:0), EC 2.3.1.86
   H+ + NADPH + trans-Dodec-2-enoyl-[acyl-carrier protein] → Dodecanoyl-ACP (n-C12:0ACP) + NADP+  (cytoplasm)
   Genes: KPN_01284

62. enoyl-[acyl-carrier-protein] reductase (NADPH) (n-C10:0), EC 2.3.1.86
   H+ + NADPH + trans-Dec-2-enoyl-[acyl-carrier protein] → Decanoyl-ACP (n-C10:0ACP) + NADP+  (cytoplasm)
   Genes: KPN_01284

63. trans-2-decenoyl-ACP isomerase
   trans-Dec-2-enoyl-[acyl-carrier protein] ⇌ cis-dec-3-enoyl-[acyl-carrier protein] (n-C10:1)  (cytoplasm)
   Genes: KPN_00983

64. 3-oxoacyl-[acyl-carrier-protein] synthase (n-C12:1), EC 2.3.1.41
   cis-dec-3-enoyl-[acyl-carrier protein] (n-C10:1) + H+ + Malonyl-[acyl-carrier protein] → 3-oxo-cis-dodec-5-enoyl-[acyl-carrier protein] + acyl carrier protein + CO2  (cytoplasm)
   Genes: KPN_02713

65. 3-oxoacyl-[acyl-carrier-protein] reductase (n-C12:1), EC 1.1.1.100
   3-oxo-cis-dodec-5-enoyl-[acyl-carrier protein] + H+ + NADPH → (R)-3-hydroxy-cis-dodec-5-enoyl-[acyl-carrier protein] + NADP+  (cytoplasm)
   Genes: KPN_01091

66. 3-hydroxyacyl-[acyl-carrier-protein] dehydratase (n-C12:1), EC 4.2.1.61
   (R)-3-hydroxy-cis-dodec-5-enoyl-[acyl-carrier protein] → H2O + trans-3-cis-5-dodecenoyl-[acyl-carrier protein]  (cytoplasm)
   Genes: KPN_00193 or KPN_00983

67. enoyl-[acyl-carrier-protein] reductase (NADH) (n-C12:1), EC 1.3.1.9
   H+ + NADH + trans-3-cis-5-dodecenoyl-[acyl-carrier protein] → cis-dodec-5-enoyl-[acyl-carrier protein] (n-C12:1) + NAD+  (cytoplasm)
   Genes: KPN_01284

68. 3-oxoacyl-[acyl-carrier-protein] synthase (n-C14:1), EC 2.3.1.41
   cis-dodec-5-enoyl-[acyl-carrier protein] (n-C12:1) + H+ + Malonyl-[acyl-carrier protein] → 3-oxo-cis-myristol-7-eoyl-[acyl-carrier protein] + acyl carrier protein + CO2  (cytoplasm)
   Genes: KPN_02713

69. 3-oxoacyl-[acyl-carrier-protein] reductase (n-C14:1), EC 1.1.1.100
   3-oxo-cis-myristol-7-eoyl-[acyl-carrier protein] + H+ + NADPH → (R)-3-hydroxy-cis-myristol-7-eoyl-[acyl-carrier protein] + NADP+  (cytoplasm)
   Genes: KPN_01091

70. 3-hydroxyacyl-[acyl-carrier-protein] dehydratase (n-C14:1), EC 4.2.1.61
   (R)-3-hydroxy-cis-myristol-7-eoyl-[acyl-carrier protein] → H2O + trans-3-cis-7-myristoleoyl-[acyl-carrier protein]  (cytoplasm)
   Genes: KPN_00983 or KPN_00193

71. enoyl-[acyl-carrier-protein] reductase (NADH) (n-C14:1), EC 1.3.1.9
   H+ + NADH + trans-3-cis-7-myristoleoyl-[acyl-carrier protein] → NAD+ + cis-tetradec-7-enoyl-[acyl-carrier protein] (n-C14:1)  (cytoplasm)
   Genes: KPN_01284

72. enoyl-[acyl-carrier-protein] reductase (NADPH) (n-C14:1), EC 1.3.1.10
   H+ + NADPH + trans-3-cis-7-myristoleoyl-[acyl-carrier protein] → NADP+ + cis-tetradec-7-enoyl-[acyl-carrier protein] (n-C14:1)  (cytoplasm)
   Genes: KPN_01284

73. enoyl-[acyl-carrier-protein] reductase (NADPH) (n-C12:1), EC 1.3.1.10
   H+ + NADPH + trans-3-cis-5-dodecenoyl-[acyl-carrier protein] → cis-dodec-5-enoyl-[acyl-carrier protein] (n-C12:1) + NADP+  (cytoplasm)
   Genes: KPN_01284

74. enoyl-[acyl-carrier-protein] reductase (NADPH) (n-C8:0), EC 2.3.1.86
   H+ + NADPH + trans-Oct-2-enoyl-[acyl-carrier protein] → NADP+ + Octanoyl-ACP (n-C8:0ACP)  (cytoplasm)
   Genes: KPN_01284

75. enoyl-[acyl-carrier-protein] reductase (NADPH) (n-C6:0), EC 2.3.1.86
   H+ + NADPH + trans-Hex-2-enoyl-[acyl-carrier protein] → Hexanoyl-ACP (n-C6:0ACP) + NADP+  (cytoplasm)
   Genes: KPN_01284

76. enoyl-[acyl-carrier-protein] reductase (NADPH) (n-C4:0), EC 2.3.1.86
   But-2-enoyl-[acyl-carrier protein] + H+ + NADPH → Butyryl-ACP (n-C4:0ACP) + NADP+  (cytoplasm)
   Genes: KPN_01284

77. D-alanine-D-alanine ligase (reversible), EC 6.3.2.4
   2 D-Alanine + ATP ⇌ ADP + D-Alanyl-D-alanine + H+ + Phosphate  (cytoplasm)
   Genes: KPN_00096 or KPN_00323

78. UDP-N-acetylmuramoyl-L-alanyl-D-glutamyl-meso-2,6-diaminopimeloyl-D-alanyl-D-alanine synthetase, EC 6.3.2.10
   D-Alanyl-D-alanine + ATP + UDP-N-acetylmuramoyl-L-alanyl-D-gamma-glutamyl-meso-2,6-diaminopimelate → ADP + H+ + Phosphate + UDP-N-acetylmuramoyl-L-alanyl-D-glutamyl-meso-2,6-diaminopimeloyl-D-alanyl-D-alanine  (cytoplasm)
   Genes: KPN_00090

79. phospho-N-acetylmuramoyl-pentapeptide-transferase (meso-2,6-diaminopimelate), EC 2.7.8.13
   Undecaprenyl phosphate + UDP-N-acetylmuramoyl-L-alanyl-D-glutamyl-meso-2,6-diaminopimeloyl-D-alanyl-D-alanine → Undecaprenyl-diphospho-N-acetylmuramoyl-L-alanyl-D-glutamyl-meso-2,6-diaminopimeloyl-D-alanyl-D-alanine + UMP  (cytoplasm)
   Genes: KPN_00091

80. UDP-N-acetylglucosamine-N-acetylmuramyl-(pentapeptide)pyrophosphoryl-undecaprenol N-acetylglucosamine transferase, EC 2.4.1.227
   UDP-N-acetyl-D-glucosamine + Undecaprenyl-diphospho-N-acetylmuramoyl-L-alanyl-D-glutamyl-meso-2,6-diaminopimeloyl-D-alanyl-D-alanine → H+ + Undecaprenyl-diphospho-N-acetylmuramoyl-(N-acetylglucosamine)-L-ala-D-glu-meso-2,6-diaminopimeloyl-D-ala-D-ala + UDP  (cytoplasm)
   Genes: KPN_00094

81. Ethanolamine ammonia-lyase, EC 4.3.1.7
   Ethanolamine → Acetaldehyde + Ammonium  (cytoplasm)
   Genes: KPN_02783 and KPN_02784

82. fatty-acid-CoA ligase (decanoate transport via vectoral Co-A coupling)
   ATP [cytoplasm] + CoA [cytoplasm] + Decanoate (n-C10:0) [periplasm] + H+ [periplasm] → AMP [cytoplasm] + Decanoyl-CoA (n-C10:0CoA) [cytoplasm] + H+ [cytoplasm] + Diphosphate [cytoplasm]
   Genes: KPN_02322

83. fatty-acid-CoA thioesterase (decanoate), EC 3.1.2.2
   Decanoyl-CoA (n-C10:0CoA) + H2O → CoA + Decanoate (n-C10:0) + H+  (cytoplasm)
   Genes: KPN_00415

84. fatty-acid-CoA ligase (dodecanoate transport via vectoral Co-A coupling)
   ATP [cytoplasm] + CoA [cytoplasm] + Dodecanoate (n-C12:0) [periplasm] + H+ [periplasm] → AMP [cytoplasm] + Dodecanoyl-CoA (n-C12:0CoA) [cytoplasm] + H+ [cytoplasm] + Diphosphate [cytoplasm]
   Genes: KPN_02322

85. fatty-acid-CoA thioesterase (dodecanoate), EC 3.1.2.2
   Dodecanoyl-CoA (n-C12:0CoA) + H2O → CoA + Dodecanoate (n-C12:0) + H+  (cytoplasm)
   Genes: KPN_00415

86. fatty-acid-CoA ligase (tetradecanoate transport via vectoral Co-A coupling)
   ATP [cytoplasm] + CoA [cytoplasm] + H+ [periplasm] + tetradecanoate (n-C14:0) [periplasm] → AMP [cytoplasm] + H+ [cytoplasm] + Diphosphate [cytoplasm] + Tetradecanoyl-CoA (n-C14:0CoA) [cytoplasm]
   Genes: KPN_02322

87. fatty-acid-CoA thioesterase (tetradecanoate), EC 3.1.2.2
   H2O + Tetradecanoyl-CoA (n-C14:0CoA) → CoA + H+ + tetradecanoate (n-C14:0)  (cytoplasm)
   Genes: KPN_00415

88. fatty-acid-CoA ligase (tetradecenoate transport via vectoral Co-A coupling)
   ATP [cytoplasm] + CoA [cytoplasm] + H+ [periplasm] + tetradecenoate (n-C14:1) [periplasm] → AMP [cytoplasm] + H+ [cytoplasm] + Diphosphate [cytoplasm] + Tetradecenoyl-CoA (n-C14:1CoA) [cytoplasm]
   Genes: KPN_02322

89. fatty-acid-CoA thioesterase (tetradecenoate)
   H2O + Tetradecenoyl-CoA (n-C14:1CoA) → CoA + H+ + tetradecenoate (n-C14:1)  (cytoplasm)
   Genes: KPN_00415

90. fatty-acid-CoA ligase (hexadecanoate transport via vectoral Co-A coupling)
   ATP [cytoplasm] + CoA [cytoplasm] + H+ [periplasm] + Hexadecanoate (n-C16:0) [periplasm] → AMP [cytoplasm] + H+ [cytoplasm] + Palmitoyl-CoA (n-C16:0CoA) [cytoplasm] + Diphosphate [cytoplasm]
   Genes: KPN_02322

91. fatty-acid-CoA thioesterase (hexadecanoate), EC 3.1.2.2, 3.1.2.22
   H2O + Palmitoyl-CoA (n-C16:0CoA) → CoA + H+ + Hexadecanoate (n-C16:0)  (cytoplasm)
   Genes: KPN_00415

92. fatty-acid-CoA ligase (hexadecenoate transport via vectoral Co-A coupling)
   ATP [cytoplasm] + CoA [cytoplasm] + H+ [periplasm] + Hexadecenoate (n-C16:1) [periplasm] → AMP [cytoplasm] + H+ [cytoplasm] + Hexadecenoyl-CoA (n-C16:1CoA) [cytoplasm] + Diphosphate [cytoplasm]
   Genes: KPN_02322

93. fatty-acid-CoA thioesterase (hexadecenoate)
   H2O + Hexadecenoyl-CoA (n-C16:1CoA) → CoA + H+ + Hexadecenoate (n-C16:1)  (cytoplasm)
   Genes: KPN_00415

94. fatty-acid-CoA ligase (octadecanoate transport via vectoral Co-A coupling)
   ATP [cytoplasm] + CoA [cytoplasm] + H+ [periplasm] + octadecanoate (n-C18:0) [periplasm] → AMP [cytoplasm] + H+ [cytoplasm] + Diphosphate [cytoplasm] + Stearoyl-CoA (n-C18:0CoA) [cytoplasm]
   Genes: KPN_02322

95. fatty-acid-CoA thioesterase (octadecanoate), EC 3.1.2.2
   H2O + Stearoyl-CoA (n-C18:0CoA) → CoA + H+ + octadecanoate (n-C18:0)  (cytoplasm)
   Genes: KPN_00415

96. fatty-acid-CoA ligase (octadecenoate transport via vectoral Co-A coupling)
   ATP [cytoplasm] + CoA [cytoplasm] + H+ [periplasm] + octadecenoate (n-C18:1) [periplasm] → AMP [cytoplasm] + H+ [cytoplasm] + Octadecenoyl-CoA (n-C18:1CoA) [cytoplasm] + Diphosphate [cytoplasm]
   Genes: KPN_02322

97. fatty-acid-CoA thioesterase (octadecenoate)
   H2O + Octadecenoyl-CoA (n-C18:1CoA) → CoA + H+ + octadecenoate (n-C18:1)  (cytoplasm)
   Genes: KPN_00415

98. fatty-acid-CoA ligase (hexanoate transport via vectoral Co-A coupling)
   ATP [cytoplasm] + CoA [cytoplasm] + H+ [periplasm] + Hexanoate (n-C6:0) [periplasm] → AMP [cytoplasm] + H+ [cytoplasm] + Hexanoyl-CoA (n-C6:0CoA) [cytoplasm] + Diphosphate [cytoplasm]
   Genes: KPN_02322

99. fatty-acid-CoA thioesterase (hexanoate)
   H2O + Hexanoyl-CoA (n-C6:0CoA) → CoA + H+ + Hexanoate (n-C6:0)  (cytoplasm)
   Genes: KPN_00415

100. fatty-acid-CoA ligase (octanoate transport via vectoral Co-A coupling)
   ATP [cytoplasm] + CoA [cytoplasm] + H+ [periplasm] + octanoate (n-C8:0) [periplasm] → AMP [cytoplasm] + H+ [cytoplasm] + Octanoyl-CoA (n-C8:0CoA) [cytoplasm] + Diphosphate [cytoplasm]
   Genes: KPN_02322

101. fatty-acid-CoA thioesterase (octanoate)
   H2O + Octanoyl-CoA (n-C8:0CoA) → CoA + H+ + octanoate (n-C8:0)  (cytoplasm)
   Genes: KPN_00415

102. glucosamine-1-phosphate N-acetyltransferase, EC 2.3.1.157, 2.3.1.4
   Acetyl-CoA + D-Glucosamine 1-phosphate → N-Acetyl-D-glucosamine 1-phosphate + CoA + H+  (cytoplasm)
   Genes: KPN_04135

103. UDP-N-acetylglucosamine diphosphorylase, EC 2.7.7.23
   N-Acetyl-D-glucosamine 1-phosphate + H+ + UTP → Diphosphate + UDP-N-acetyl-D-glucosamine  (cytoplasm)
   Genes: KPN_04135

104. UDP-N-acetylglucosamine:undecaprenylphosphate N-acetylglucosamine -1-phosphate transferase
   UDP-N-acetyl-D-glucosamine + Undecaprenyl phosphate → UMP + Undecaprenyl diphospho N-acetyl-glucosamine  (cytoplasm)
   Genes: KPN_04284

105. UDP-N-acetyl-D-mannosaminuronic acid transferase, EC 2.4.1.180
   UDP-N-acetyl-D-mannosaminouronate + Undecaprenyl diphospho N-acetyl-glucosamine → H+ + UDP + Undecaprenyl-diphospho-N-acetylglucosamine-N-acetylmannosaminuronate  (cytoplasm)
   Genes: KPN_04295

106. dTDP-N-4-acetamido-4,6-dideoxy-D-galactose transferase, EC 2.4.1.325
   dTDP-4-acetamido-4,6-dideoxy-D-galactose + Undecaprenyl-diphospho-N-acetylglucosamine-N-acetylmannosaminuronate → dTDP + H+ + Undecaprenyl-diphospho N-acetylglucosamine-N-acetylmannosaminuronate-N-acetamido-4,6-dideoxy-D-galactose  (cytoplasm)
   Genes: KPN_04294

107. UDP-N-acetylglucosamine 2-epimerase, EC 5.1.3.14
   UDP-N-acetyl-D-glucosamine ⇌ UDP-N-acetyl-D-mannosamine  (cytoplasm)
   Genes: KPN_04286

108. UDP-N-acetyl-D-mannosamine oxidoreductase, EC 1.1.1.336
   H2O + 2 NAD+ + UDP-N-acetyl-D-mannosamine → 3 H+ + 2 NADH + UDP-N-acetyl-D-mannosaminouronate  (cytoplasm)
   Genes: KPN_04287

109. UDP-N-acetylglucosamine 1-carboxyvinyltransferase, EC 2.5.1.7
   Phosphoenolpyruvate + UDP-N-acetyl-D-glucosamine → Phosphate + UDP-N-acetyl-3-O-(1-carboxyvinyl)-D-glucosamine  (cytoplasm)
   Genes: KPN_03599

110. UDP-N-acetylenolpyruvoylglucosamine reductase, EC 1.3.1.98
   H+ + NADPH + UDP-N-acetyl-3-O-(1-carboxyvinyl)-D-glucosamine → NADP+ + UDP-N-acetylmuramate  (cytoplasm)
   Genes: KPN_04350

111. UDP-N-acetylmuramoyl-L-alanine synthetase, EC 6.3.2.8
   L-Alanine + ATP + UDP-N-acetylmuramate → ADP + H+ + Phosphate + UDP-N-acetylmuramoyl-L-alanine  (cytoplasm)
   Genes: KPN_00095

112. UDP-N-acetylmuramoyl-L-alanyl-D-glutamate synthetase, EC 6.3.2.9
   ATP + D-Glutamate + UDP-N-acetylmuramoyl-L-alanine → ADP + H+ + Phosphate + UDP-N-acetylmuramoyl-L-alanyl-D-glutamate  (cytoplasm)
   Genes: KPN_00092

113. UDP-N-acetylmuramoyl-L-alanyl-D-glutamyl-meso-2,6-diaminopimelate synthetase, EC 6.3.2.13
   meso-2,6-Diaminoheptanedioate + ATP + UDP-N-acetylmuramoyl-L-alanyl-D-glutamate → ADP + H+ + Phosphate + UDP-N-acetylmuramoyl-L-alanyl-D-gamma-glutamyl-meso-2,6-diaminopimelate  (cytoplasm)
   Genes: KPN_00089

114. glucose-1-phosphate thymidylyltransferase, EC 2.7.7.24
   dTTP + D-Glucose 1-phosphate + H+ → dTDPglucose + Diphosphate  (cytoplasm)
   Genes: KPN_02490 or KPN_04289 or KPN_02496

115. dTDPglucose 4,6-dehydratase, EC 4.2.1.46
   dTDPglucose → dTDP-4-dehydro-6-deoxy-D-glucose + H2O  (cytoplasm)
   Genes: KPN_02497 or KPN_02491 or KPN_04288

116. dTDP-4-amino-4,6-dideoxy-D-glucose transaminase, EC 2.6.1.59
   dTDP-4-dehydro-6-deoxy-D-glucose + L-Glutamate → 2-Oxoglutarate + dTDP-4-amino-4,6-dideoxy-D-galactose  (cytoplasm)
   Genes: KPN_04291

117. dTDP-4-amino-4,6-dideoxy-D-glucose acetyltransferase, EC 2.3.1.210
   Acetyl-CoA + dTDP-4-amino-4,6-dideoxy-D-galactose → CoA + dTDP-4-acetamido-4,6-dideoxy-D-galactose + H+  (cytoplasm)
   Genes: KPN_04290

118. dTDP-4-dehydrorhamnose 3,5-epimerase, EC 5.1.3.13
   dTDP-4-dehydro-6-deoxy-D-glucose → dTDP-4-dehydro-6-deoxy-L-mannose  (cytoplasm)
   Genes: KPN_02494 or KPN_02488

119. dTDP-4-dehydrorhamnose reductase, EC 1.1.1.133
   dTDP-4-dehydro-6-deoxy-L-mannose + H+ + NADPH → dTDP-L-rhamnose + NADP+  (cytoplasm)
   Genes: KPN_02489 or KPN_02495

120. UTP-glucose-1-phosphate uridylyltransferase (irreversible), EC 2.7.7.64, 2.7.7.9
   D-Glucose 1-phosphate + H+ + UTP → Diphosphate + UDPglucose  (cytoplasm)
   Genes: KPN_02202

121. UDPglucose 6-dehydrogenase, EC 1.1.1.22
   H2O + 2 NAD+ + UDPglucose → 3 H+ + 2 NADH + UDP-D-glucuronate  (cytoplasm)
   Genes: KPN_02493

122. GDP-mannose phyrophosphatase, EC 3.6.1.-, 3.6.1.21
   GDP-D-mannose + H2O → GMP + 2 H+ + D-Mannose 1-phosphate  (cytoplasm)
   Genes: KPN_02801

123. glutamine-fructose-6-phosphate transaminase, EC 2.6.1.16
   D-Fructose 6-phosphate + L-Glutamine → D-Glucosamine 6-phosphate + L-Glutamate  (cytoplasm)
   Genes: KPN_04134

124. phosphoglucosamine mutase, EC 5.4.2.10
   D-Glucosamine 1-phosphate ⇌ D-Glucosamine 6-phosphate  (cytoplasm)
   Genes: KPN_03586

125. glutamate racemase, EC 5.1.1.3
   D-Glutamate ⇌ L-Glutamate  (cytoplasm)
   Genes: KPN_04256

126. myo-inositol 1-phosphatase, EC 3.1.3.25
   H2O + 1D-myo-Inositol 1-phosphate → myo-Inositol + Phosphate  (cytoplasm)
   Genes: KPN_02865

127. undecaprenyl-diphosphatase
   H2O + Undecaprenyl diphosphate → H+ + Phosphate + Undecaprenyl phosphate  (cytoplasm)
   Genes: KPN_03461 or KPN_01274 or KPN_00873

128. undecaprenyl-diphosphatase (periplasm)
   H2O + Undecaprenyl diphosphate → H+ + Phosphate + Undecaprenyl phosphate  (periplasm)
   Genes: KPN_01274 or KPN_03461 or KPN_00873

Subsystem: Cell Envelope Biosynthesis